Cardiolipin Biosynthesis CL(18:1(9Z)/16:1(9Z)/18:1(9Z)/16:1(9Z)) (SMP0028923, PW029800)

Organism: Homo sapiens
Category: Metabolic

Description:
Cardiolipin (CL) is an important component of the inner mitochondrial membrane where it constitutes about 20% of the total lipid composition. It is essential for the optimal function of numerous enzymes that are involved in mitochondrial energy metabolism. (Wikipedia) Cardiolipin biosynthesis occurs mainly in the mitochondria, but there also exists an alternative synthesis route for CDP-diacylglycerol that takes place in the endoplasmic reticulum. This second route may supplement this pathway. All membrane-localized enzymes are coloured dark green in the image. First, dihydroxyacetone phosphate (or glycerone phosphate) from glycolysis is used by the cytosolic enzyme glycerol-3-phosphate dehydrogenase [NAD(+)] to synthesize sn-glycerol 3-phosphate. Second, the mitochondrial outer membrane enzyme glycerol-3-phosphate acyltransferase esterifies an acyl-group to the sn-1 position of sn-glycerol 3-phosphate to form 1-acyl-sn-glycerol 3-phosphate (lysophosphatidic acid or LPA). Third, the enzyme 1-acyl-sn-glycerol-3-phosphate acyltransferase converts LPA into phosphatidic acid (PA or 1,2-diacyl-sn-glycerol 3-phosphate) by esterifying an acyl-group to the sn-2 position of the glycerol backbone. PA is then transferred to the inner mitochondrial membrane to continue cardiolipin synthesis. Fourth, magnesium-dependent phosphatidate cytidylyltransferase catalyzes the conversion of PA into CDP-diacylglycerol. Fifth, CDP-diacylglycerol--glycerol-3-phosphate 3-phosphatidyltransferase synthesizes phosphatidylglycerophosphate (PGP). Sixth, phosphatidylglycerophosphatase and protein-tyrosine phosphatase dephosphorylates PGP to form phosphatidylglycerol (PG). Last, cardiolipin synthase catalyzes the synthesis of cardiolipin by transferring a phosphatidyl group from a second CDP-diacylglycerol to PG. It requires a divalent metal cation cofactor.

Proteins:
Phosphatidate cytidylyltransferase 2 (CDS2, O95674); Cardiolipin synthase (CRLS1, Q9UJA2); CDP-diacylglycerol--glycerol-3-phosphate 3-phosphatidyltransferase, mitochondrial (PGS1, Q32NB8); Glycerol-3-phosphate acyltransferase 1, mitochondrial (GPAM, Q9HCL2); Glycerol-3-phosphate dehydrogenase [NAD(+)], cytoplasmic (GPD1, P21695); Phosphatidylglycerophosphatase and protein-tyrosine phosphatase 1 (PTPMT1, Q8WUK0); 1-acyl-sn-glycerol-3-phosphate acyltransferase epsilon (AGPAT5, Q9NUQ2)

Metabolites:
CDP-DG(18:1(9Z)/16:1(9Z)); CL(18:1(9Z)/16:1(9Z)/18:1(9Z)/16:1(9Z)); Coenzyme A; Cytidine monophosphate; Cytidine triphosphate; Dihydroxyacetone phosphate; Glycerol 3-phosphate; Hydrogen Ion; LPA(18:1(9Z)/0:0); NAD; NADH; Oleoyl-CoA; PA(18:1(9Z)/16:1(9Z)); PG(18:1(9Z)/16:1(9Z)); PGP(18:1(9Z)/16:1(9Z)); Palmitoleyl-CoA; Phosphate; Pyrophosphate; Water

Steps:
1. NADH + Dihydroxyacetone phosphate + Hydrogen Ion => NAD + Glycerol 3-phosphate; catalysed by Glycerol-3-phosphate dehydrogenase [NAD(+)], cytoplasmic (GPD1)
2. Oleoyl-CoA + Glycerol 3-phosphate => Coenzyme A + LPA(18:1(9Z)/0:0); catalysed by Glycerol-3-phosphate acyltransferase 1, mitochondrial (GPAM)
3. LPA(18:1(9Z)/0:0) + Palmitoleyl-CoA => Coenzyme A + PA(18:1(9Z)/16:1(9Z)); catalysed by 1-acyl-sn-glycerol-3-phosphate acyltransferase epsilon (AGPAT5)
4. PA(18:1(9Z)/16:1(9Z)) + Cytidine triphosphate => CDP-DG(18:1(9Z)/16:1(9Z)) + Pyrophosphate; catalysed by Phosphatidate cytidylyltransferase 2 (CDS2); EC 2.7.7.41
5. CDP-DG(18:1(9Z)/16:1(9Z)) + Glycerol 3-phosphate => Cytidine monophosphate + PGP(18:1(9Z)/16:1(9Z)); catalysed by CDP-diacylglycerol--glycerol-3-phosphate 3-phosphatidyltransferase, mitochondrial (PGS1); EC 2.7.8.5
6. PGP(18:1(9Z)/16:1(9Z)) + Water => PG(18:1(9Z)/16:1(9Z)) + Phosphate; catalysed by Phosphatidylglycerophosphatase and protein-tyrosine phosphatase 1 (PTPMT1)
7. CDP-DG(18:1(9Z)/16:1(9Z)) + PG(18:1(9Z)/16:1(9Z)) => Cytidine monophosphate + CL(18:1(9Z)/16:1(9Z)/18:1(9Z)/16:1(9Z)); catalysed by Cardiolipin synthase (CRLS1)

Linked pathways:
Glycolysis via Dihydroxyacetone phosphate

References:
PMID 16678169, PMID 21173190, PMID 22409430, PMID 18238778, PMID 16460752, PMID 24549054, PMID 7772607, PMID 14702039, PMID 17974005